Organism: Homo sapiens
Category: Metabolic

## Reactions and transport
1. NADH + Dihydroxyacetone phosphate + Hydrogen Ion => NAD + Glycerol 3-phosphate; catalysed by Glycerol-3-phosphate dehydrogenase [NAD(+)], cytoplasmic (GPD1)
2. Nervonoyl-CoA + Glycerol 3-phosphate => Coenzyme A + LPA(24:1(15Z)/0:0); catalysed by Glycerol-3-phosphate acyltransferase 1, mitochondrial (GPAM)
3. Docosadienoyl-CoA + LPA(24:1(15Z)/0:0) => Coenzyme A + PA(24:1(15Z)/22:2(13Z,16Z)); catalysed by 1-acyl-sn-glycerol-3-phosphate acyltransferase alpha (AGPAT1)
4. Water + PA(24:1(15Z)/22:2(13Z,16Z)) => DG(24:1(15Z)/22:2(13Z,16Z)/0:0) + Phosphate; catalysed by Phosphatidate phosphatase LPIN1 (LPIN1)
5. DG(24:1(15Z)/22:2(13Z,16Z)/0:0) + Osbondoyl-CoA => Coenzyme A + TG(24:1(15Z)/22:2(13Z,16Z)/22:5(4Z,7Z,10Z,13Z,16Z)); catalysed by Diacylglycerol O-acyltransferase 1 (DGAT1)

## Linked pathways
Glycolysis via Dihydroxyacetone phosphate

## Proteins
Glycerol-3-phosphate acyltransferase 1, mitochondrial (GPAM, Q9HCL2); Glycerol-3-phosphate dehydrogenase [NAD(+)], cytoplasmic (GPD1, P21695); 1-acyl-sn-glycerol-3-phosphate acyltransferase alpha (AGPAT1, Q99943); Diacylglycerol O-acyltransferase 1 (DGAT1, O75907); Phosphatidate phosphatase LPIN1 (LPIN1, Q14693)

## Metabolites
Coenzyme A; DG(24:1(15Z)/22:2(13Z,16Z)/0:0); Dihydroxyacetone phosphate; Docosadienoyl-CoA; Glycerol 3-phosphate; Hydrogen Ion; LPA(24:1(15Z)/0:0); NAD; NADH; Nervonoyl-CoA; Osbondoyl-CoA; PA(24:1(15Z)/22:2(13Z,16Z)); Phosphate; TG(24:1(15Z)/22:2(13Z,16Z)/22:5(4Z,7Z,10Z,13Z,16Z)); Water

## Summary
A triglyceride (TG, triacylglycerol, TAG, or triacylglyceride) is an ester derived from glycerol and three fatty acids. Triglycerides are the main constituents of body fat in humans and other animals, as well as vegetable fat. They are also present in the blood to enable the bidirectional transference of adipose fat and blood glucose from the liver, and are a major component of human skin oils. (Wikipedia) De novo biosynthesis of triglycerides is also known as the phosphatidic acid pathway, and it is mainly associated with the liver and adipose tissue. All membrane-localized enzymes are coloured dark green in the image. First, dihydroxyacetone phosphate (or glycerone phosphate) from glycolysis is used by the cytosolic enzyme glycerol-3-phosphate dehydrogenase [NAD(+)] to synthesize sn-glycerol 3-phosphate. Second, the mitochondrial outer membrane enzyme glycerol-3-phosphate acyltransferase esterifies an acyl-group to the sn-1 position of sn-glycerol 3-phosphate to form 1-acyl-sn-glycerol 3-phosphate (lysophosphatidic acid or LPA). The next three steps are localized to the endoplasmic reticulum membrane. The enzyme 1-acyl-sn-glycerol-3-phosphate acyltransferase converts LPA into phosphatidic acid (1,2-diacyl-sn-glycerol 3-phosphate) by esterifying an acyl-group to the sn-2 position of the glycerol backbone. Next, magnesium-dependent phosphatidate phosphatase catalyzes the conversion of phosphatidic acid into diacylglycerol. Last, the enzyme diacylglycerol O-acyltransferase synthesizes triacylglycerol from diacylglycerol and a fatty acyl-CoA.

## References
PMID 18238778, PMID 21873652, PMID 16214399, PMID 8944226, PMID 24549054, PMID 7772607, PMID 14702039, PMID 17974005

Pathway: De Novo Triacylglycerol Biosynthesis TG(24:1(15Z)/22:2(13Z,16Z)/22:5(4Z,7Z,10Z,13Z,16Z)) (SMP0024017, PW024892)